Path2Models BMID000000141361: Arachidonic acid metabolism
Organism: Escherichia fergusonii (strain ATCC 35469 / DSM 13698 / CDC 0568-73)
2 reactions and 3 genes.
The model assigns no subsystems; reactions are grouped by the KEGG pathway of their KEGG reaction, so a group may be only a fragment of its pathway. Arrows are two-way because the pipeline did not curate directions.

reaction | equation | compartment | EC | gene rule | PMID
MNXR48431_i: Phosphatidylcholine 2-acylhydrolase | arachidonate + 1-acylglycerophosphocholine ⇌ a 1,2-diacyl-sn-glycero-3-phosphocholine + H2O | intracellular | 3.1.1.4 | EFER_3681 | -
MNXR59551_i: (5-Glutamyl)-peptide:amino-acid 5-glutamyltransferase | H(+) + an L-amino acid + leukotriene C4 ⇌ 5-L-glutamyl amino acid + leukotriene D4 | intracellular | 2.3.2.2 | EFER_3419 or MetaCyc_GJJM_3430_MONOMER | -